# Cardiolipin Biosynthesis CL(18:2(9Z,12Z)/20:3(11Z,14Z,17Z)/20:5(5Z,8Z,11Z,14Z,17Z)/18:1(9Z)) (SMP0332469, PW338169)

Organism: Mus musculus
Category: Metabolite Pathway / Metabolic
Propagated by homology from PW249930

## Summary
Cardiolipin (CL) is an important component of the inner mitochondrial membrane where it constitutes about 20% of the total lipid composition. It is essential for the optimal function of numerous enzymes that are involved in mitochondrial energy metabolism (Wikipedia). Cardiolipin biosynthesis occurs mainly in the mitochondria, but there also exists an alternative synthesis route for CDP-diacylglycerol that takes place in the endoplasmic reticulum. This second route may supplement this pathway. All membrane-localized enzymes are coloured dark green in the image. First, dihydroxyacetone phosphate (or glycerone phosphate) from glycolysis is used by the cytosolic enzyme glycerol-3-phosphate dehydrogenase [NAD(+)] to synthesize sn-glycerol 3-phosphate. Second, the mitochondrial outer membrane enzyme glycerol-3-phosphate acyltransferase esterifies an acyl-group to the sn-1 position of sn-glycerol 3-phosphate to form 1-acyl-sn-glycerol 3-phosphate (lysophosphatidic acid or LPA). Third, the enzyme 1-acyl-sn-glycerol-3-phosphate acyltransferase converts LPA into phosphatidic acid (PA or 1,2-diacyl-sn-glycerol 3-phosphate) by esterifying an acyl-group to the sn-2 position of the glycerol backbone. PA is then transferred to the inner mitochondrial membrane to continue cardiolipin synthesis. Fourth, magnesium-dependent phosphatidate cytidylyltransferase catalyzes the conversion of PA into CDP-diacylglycerol. Fifth, CDP-diacylglycerol--glycerol-3-phosphate 3-phosphatidyltransferase synthesizes phosphatidylglycerophosphate (PGP). Sixth, phosphatidylglycerophosphatase and protein-tyrosine phosphatase dephosphorylates PGP to form phosphatidylglycerol (PG). Last, cardiolipin synthase catalyzes the synthesis of cardiolipin by transferring a phosphatidyl group from a second CDP-diacylglycerol to PG. It requires a divalent metal cation cofactor.

## Proteins
Glycerol-3-phosphate dehydrogenase [NAD(+)], cytoplasmic (Gpd1, P13707); Glycerol-3-phosphate dehydrogenase [NAD(+)], cytoplasmic (Gpd1, Q5DTS5); 1-Acyl-sn-glycerol-3-phosphate acyltransferase epsilon (Agpat5, Q9D1E8); 1-acyl-sn-glycerol-3-phosphate acyltransferase epsilon (Agpat5, Q8CGN6); Phosphatidate cytidylyltransferase 2 (Cds2, Q99L43); Phosphatidate cytidylyltransferase 2 (Cds2, Q6NSU1); CDP-diacylglycerol--glycerol-3-phosphate 3-phosphatidyltransferase, mitochondrial (Pgs1, Q8BHF7); CDP-diacylglycerol--glycerol-3-phosphate 3-phosphatidyltransferase, mitochondrial (Pgs1, Q8R4R7); Phosphatidylglycerophosphatase and protein-tyrosine phosphatase 1 (Ptpmt1, Q66GT5); Phosphatidylglycerophosphatase and protein-tyrosine phosphatase 1 (Ptpmt1, Q9D622); Glycerol-3-phosphate acyltransferase; Cardiolipin synthase

## Genes in the diagram
Gpam, Crls1

## Metabolites
Coenzyme A; Cytidine monophosphate; Cytidine triphosphate; Dihydroxyacetone phosphate; Eicosatrienoyl-CoA; Glycerol 3-phosphate; Hydrogen Ion; Linoleoyl-CoA; LysoPA(18:2(9Z,12Z)/0:0); NAD; NADH; PG(16:0/16:0); Phosphate; Pyrophosphate; Water

## Reactions among these elements
1. Dihydroxyacetone phosphate + NADH => Glycerol 3-phosphate + NAD; catalyst: Glycerol-3-phosphate dehydrogenase [NAD(+)], cytoplasmic (Gpd1)
2. Linoleoyl-CoA + Glycerol 3-phosphate => Coenzyme A + LysoPA(18:2(9Z,12Z)/0:0); catalyst: Glycerol-3-phosphate acyltransferase (Gpam), glycerol-3-phosphate acyltransferase

## References
PMID 3027100, PMID 3755721, PMID 3015943, PMID 1721057, PMID 16682971, PMID 16141072